Nucleotide metabolism - Natronocytophaga cellulosiphila ABcell3
KEGG pathway ncel01232
Organism: Natronocytophaga cellulosiphila ABcell3
The steps and any description are KEGG's general ones. This genome's genes are matched to them by orthology.
Only part of this genome's gene assignments is listed here.
Class: Pathway map

## Reactions
- Xanthosine 5'-phosphate => GMP. ATP + Xanthosine 5'-phosphate + Ammonia <=> AMP + Diphosphate + GMP (R01230, EC 6.3.5.2). Catalysed by GMP synthase (glutamine-hydrolysing): guaA (RCC89_18085).
- Xanthosine 5'-phosphate => GMP. ATP + Xanthosine 5'-phosphate + L-Glutamine + H2O <=> AMP + Diphosphate + GMP + L-Glutamate (R01231, EC 6.3.5.2). Catalysed by GMP synthase (glutamine-hydrolysing): guaA.
- Hypoxanthine => IMP. IMP + Diphosphate <=> Hypoxanthine + 5-Phospho-alpha-D-ribose 1-diphosphate (R01132, EC 2.4.2.8). Catalysed by hypoxanthine phosphoribosyltransferase: hpt (RCC89_07000).
- Guanine => GMP. GMP + Diphosphate <=> Guanine + 5-Phospho-alpha-D-ribose 1-diphosphate (R01229, EC 2.4.2.8). Catalysed by hypoxanthine phosphoribosyltransferase: hpt.
- Uridine => UMP. ATP + Uridine <=> ADP + UMP (R00964, EC 2.7.1.48). Catalysed by uridine kinase: udk (RCC89_06630).
- Uridine => UMP. GTP + Uridine <=> GDP + UMP (R00968, EC 2.7.1.48). Catalysed by uridine kinase: udk.
- Cytidine => CMP. ATP + Cytidine <=> ADP + CMP (R00513, EC 2.7.1.48). Catalysed by uridine kinase: udk.
- Cytidine => CMP. GTP + Cytidine <=> GDP + CMP (R00517, EC 2.7.1.48). Catalysed by uridine kinase: udk.
- Xanthine => Xanthosine 5'-phosphate. Xanthosine 5'-phosphate + Diphosphate <=> Xanthine + 5-Phospho-alpha-D-ribose 1-diphosphate (R02142, EC 2.4.2.8). Catalysed by hypoxanthine phosphoribosyltransferase: hpt.
